Lysine Metabolism in an organism or community that the file does not name
Subsystem of 132 (SBRG/bigg_models), a genome-scale metabolic model of an organism or community that the file does not name. It holds 3 reactions and 3 genes.

1. Piperideine dehydrogenase (PPRDNDH), EC 1.5.1
   NAD+ + 2 H2O + Piperideine → H+ + NADH + 5-Aminopentanoate  (cytosol)
   Genes: ECED1_3786

2. Glutarate-semialdehyde:NAD+ oxidoreductase (OXPTNDH), EC 1.2.1.20
   5-Oxopentanoate + NAD+ + H2O ⇌ NADH + Glutarate + 2 H+  (cytosol)
   Genes: ECED1_3114

3. Glutaryl-CoA synthetase (GLCOAS), EC 6.2.1.6
   CoA + ATP + Glutarate → ADP + Phosphate + Glutaryl-CoA  (cytosol)
   Genes: ECED1_0698